A KEGG organism pathway
Organism: Lodderomyces elongisporus (Eukaryotes > Fungi > Ascomycetes > Pichiomycetes)
The steps and any description are KEGG's general ones. This genome's genes are matched to them by orthology.

Reaction sequence 1:
Step 1: D-Fructose 6-phosphate => D-Glucosamine 6-phosphate. L-Glutamine + D-Fructose 6-phosphate <=> L-Glutamate + D-Glucosamine 6-phosphate (R00768, EC 2.6.1.16). Catalysed by glutamine---fructose-6-phosphate transaminase (isomerizing): GFA1 (PVL30_003597).
Step 2: D-Glucosamine 6-phosphate => N-Acetyl-D-glucosamine 6-phosphate. Acetyl-CoA + D-Glucosamine 6-phosphate <=> CoA + N-Acetyl-D-glucosamine 6-phosphate (R02058, EC 2.3.1.4). Catalysed by glucosamine-phosphate N-acetyltransferase: GNA1 (PVL30_001236).
Step 3: N-Acetyl-D-glucosamine 6-phosphate <=> N-Acetyl-alpha-D-glucosamine 1-phosphate (R08193, EC 5.4.2.3). Catalysed by phosphoacetylglucosamine mutase: AGM1 (PVL30_003031).
Step 4: N-Acetyl-alpha-D-glucosamine 1-phosphate => UDP-N-acetyl-alpha-D-glucosamine. UTP + N-Acetyl-alpha-D-glucosamine 1-phosphate <=> Diphosphate + UDP-N-acetyl-alpha-D-glucosamine (R00416, EC 2.7.7.23). Catalysed by UDP-N-acetylglucosamine/UDP-N-acetylgalactosamine diphosphorylase: UAP1 (PVL30_004964).

Reaction sequence 2:
Step 1: alpha-D-Glucose => alpha-D-Glucose 6-phosphate. ATP + alpha-D-Glucose <=> ADP + alpha-D-Glucose 6-phosphate (R01786, EC 2.7.1.1). Catalysed by hexokinase: HXK2 (PVL30_002616), GLK1 (PVL30_002803), NAG5 (PVL30_003153).
Step 2: alpha-D-Glucose 6-phosphate => D-Glucose 1-phosphate. D-Glucose 1-phosphate <=> alpha-D-Glucose 6-phosphate (R00959, EC 5.4.2.2). Catalysed by phosphoglucomutase: PGM2 (PVL30_000020), PVL30_003772.
Step 3: D-Glucose 1-phosphate => UDP-glucose. UTP + D-Glucose 1-phosphate <=> Diphosphate + UDP-glucose (R00289, EC 2.7.7.9). Catalysed by UTP--glucose-1-phosphate uridylyltransferase: UGP1 (PVL30_002761).

Reaction sequence 3:
Step 1: D-Mannose => D-Mannose 6-phosphate. ATP + D-Mannose <=> ADP + D-Mannose 6-phosphate (R01326, EC 2.7.1.1). Catalysed by hexokinase: HXK2, GLK1, NAG5.
Step 2: D-Mannose 6-phosphate <=> D-Mannose 1-phosphate (R01818, EC 5.4.2.8). Catalysed by phosphomannomutase: PMM1 (PVL30_001589).
Step 3: D-Mannose 1-phosphate => GDP-mannose. GTP + D-Mannose 1-phosphate <=> Diphosphate + GDP-mannose (R00885, EC 2.7.7.13). Catalysed by mannose-1-phosphate guanylyltransferase: MPG1 (PVL30_003774).

Reaction sequence 4:
Step 1: alpha-D-Galactose => alpha-D-Galactose 1-phosphate. ATP + alpha-D-Galactose <=> ADP + alpha-D-Galactose 1-phosphate (R01092, EC 2.7.1.6). Catalysed by galactokinase: GAL1 (PVL30_001621).
Step 2: alpha-D-Galactose 1-phosphate => UDP-alpha-D-galactose. UDP-glucose + alpha-D-Galactose 1-phosphate <=> D-Glucose 1-phosphate + UDP-alpha-D-galactose (R00955, EC 2.7.7.12). Catalysed by UDPglucose--hexose-1-phosphate uridylyltransferase: GAL7 (PVL30_001617).

Further reactions:
- dTDP-glucose => dTDP-4-oxo-6-deoxy-D-glucose. dTDP-glucose <=> dTDP-4-oxo-6-deoxy-D-glucose + H2O (R06513, EC 4.2.1.46). Catalysed by dTDP-glucose 4,6-dehydratase: PVL30_001618.
- D-Fructose 6-phosphate <=> D-Mannose 6-phosphate. D-Mannose 6-phosphate <=> D-Fructose 6-phosphate (R00772, EC 5.3.1.8). Catalysed by mannose-6-phosphate isomerase: PMI1 (PVL30_003338).
- N-Acetyl-alpha-D-galactosamine 1-phosphate => UDP-N-acetyl-D-galactosamine. UTP + N-Acetyl-alpha-D-galactosamine 1-phosphate <=> Diphosphate + UDP-N-acetyl-D-galactosamine (R10183, EC 2.7.7.83). Catalysed by UDP-N-acetylglucosamine/UDP-N-acetylgalactosamine diphosphorylase: UAP1.
- myo-Inositol => D-Glucuronate. myo-Inositol + Oxygen <=> D-Glucuronate + H2O (R01184, EC 1.13.99.1). Catalysed by inositol oxygenase: PVL30_004737.
- UDP-glucose <=> UDP-alpha-D-galactose (R00291, EC 5.1.3.2). Catalysed by UDP-glucose 4-epimerase: GAL10 (PVL30_001620).
- alpha-D-Glucose 6-phosphate <=> D-Fructose 6-phosphate (R13199, EC 5.3.1.9). Catalysed by glucose-6-phosphate isomerase: PGI1 (PVL30_002708).
- D-Fructose => D-Fructose 6-phosphate. ATP + D-Fructose <=> ADP + D-Fructose 6-phosphate (R00760, EC 2.7.1.1). Catalysed by hexokinase: HXK2, GLK1, NAG5.
- D-Glucosamine => D-Glucosamine 6-phosphate. ATP + D-Glucosamine <=> ADP + D-Glucosamine 6-phosphate (R01961, EC 2.7.1.1). Catalysed by hexokinase: HXK2, GLK1, NAG5.

The pathway described above: Biosynthesis of nucleotide sugars - Lodderomyces elongisporus
KEGG pathway lel01250
Class: Pathway map

Modules complete in this genome:
- UDP-Glc biosynthesis, Glc => UDP-Glc (M00549)
- UDP-Gal biosynthesis, Gal => UDP-Gal (M00554)
- UDP-GlcNAc biosynthesis, eukaryotes, Fru-6P => UDP-GlcNAc (M00892)
- GDP-Man biosynthesis, Man => GDP-Man (M01015)
- GDP-Man biosynthesis, Fru-6P => GDP-Man (M01000)
